One subsystem of StdEciJO1366 (JBEI/edd), a genome-scale metabolic model of an organism or community that the file does not name: 270 reactions and 1 gene (part 1 of 2).
The model file names no subsystems; reactions are grouped by the subsystem or pathway that their identifiers have in BiGG, VMH, KEGG or MetaCyc, so a group may be only a fragment of its pathway.

1. (R)-Propane-1,2-diol transport via diffusion (extracellular to periplasm)
   (R)-Propane-1,2-diol [extracellular space] ⇌ (R)-Propane-1,2-diol [periplasm]
   Genes: N.A.

2. (S)-Propane-1,2-diol transport via diffusion (extracellular to periplasm)
   (S)-Propane-1,2-diol [extracellular space] ⇌ (S)-Propane-1,2-diol [periplasm]
   Genes: N.A.

3. 23cAMP transport via diffusion (extracellular to periplasm)
   2',3'-Cyclic AMP [extracellular space] ⇌ 2',3'-Cyclic AMP [periplasm]
   Genes: N.A.

4. 23cCMP transport via diffusion (extracellular to periplasm)
   2',3'-Cyclic CMP [extracellular space] ⇌ 2',3'-Cyclic CMP [periplasm]
   Genes: N.A.

5. 23cGMP transport via diffusion (extracellular to periplasm)
   2',3'-Cyclic GMP [extracellular space] ⇌ 2',3'-Cyclic GMP [periplasm]
   Genes: N.A.

6. 23cUMP transport via diffusion (extracellular to periplasm)
   2',3'-Cyclic UMP [extracellular space] ⇌ 2',3'-Cyclic UMP [periplasm]
   Genes: N.A.

7. 2,3-diaminopropionate transport via diffusion
   2,3-diaminopropionate [extracellular space] ⇌ 2,3-diaminopropionate [periplasm]
   Genes: N.A.

8. Meso-2,6-Diaminoheptanedioate transport via diffusion (extracellular to periplasm)
   meso-2,6-Diaminoheptanedioate [extracellular space] ⇌ meso-2,6-Diaminoheptanedioate [periplasm]
   Genes: N.A.

9. Dihydroxyphenylacetaldehyde transport via diffusion (extracellular to periplasm)
   3,4-Dihydroxyphenylacetaldehyde [extracellular space] ⇌ 3,4-Dihydroxyphenylacetaldehyde [periplasm]
   Genes: N.A.

10. 3AMP transport via diffusion (extracellular to periplasm)
   3'-AMP [extracellular space] ⇌ 3'-AMP [periplasm]
   Genes: N.A.

11. 3CMP transport via diffusion (extracellular to periplasm)
   3'-cmp [extracellular space] ⇌ 3'-cmp [periplasm]
   Genes: N.A.

12. 3GMP transport via diffusion (extracellular to periplasm)
   3'-GMP [extracellular space] ⇌ 3'-GMP [periplasm]
   Genes: N.A.

13. 3-hydroxypropionate transport via diffusion (extracellular to periplasm)
   3-Hydroxypropanoate [extracellular space] ⇌ 3-Hydroxypropanoate [periplasm]
   Genes: N.A.

14. LalaDgluMdap (tripeptide) transport via diffusion (extracellular to periplasm)
   L-alanine-D-glutamate-meso-2,6-diaminoheptanedioate [extracellular space] ⇌ L-alanine-D-glutamate-meso-2,6-diaminoheptanedioate [periplasm]
   Genes: N.A.

15. 3UMP transport via diffusion (extracellular to periplasm)
   3'-UMP [extracellular space] ⇌ 3'-UMP [periplasm]
   Genes: N.A.

16. 4-hydroxyphenylacetaldehyde transport via diffusion (extracellular to periplasm)
   4-Hydroxyphenylacetaldehyde [extracellular space] ⇌ 4-Hydroxyphenylacetaldehyde [periplasm]
   Genes: N.A.

17. LalaDgluMdapDala (pentapeptide) transport via diffusion (extracellular to periplasm)
   L-alanine-D-glutamate-meso-2,6-diaminoheptanedioate-D-alanine [extracellular space] ⇌ L-alanine-D-glutamate-meso-2,6-diaminoheptanedioate-D-alanine [periplasm]
   Genes: N.A.

18. 5-Dehydro-D-gluconate transport via diffusion (extracellular to periplasm)
   5-Dehydro-D-gluconate [extracellular space] ⇌ 5-Dehydro-D-gluconate [periplasm]
   Genes: N.A.

19. 5-Methylthio-D-ribose transport via proton diffusion (extracellular to periplasm)
   5-Methylthio-D-ribose [extracellular space] ⇌ 5-Methylthio-D-ribose [periplasm]
   Genes: N.A.

20. 4-aminobutyrate transport via diffusion (extracellular to periplasm)
   4-Aminobutanoate [extracellular space] ⇌ 4-Aminobutanoate [periplasm]
   Genes: N.A.

21. Acetoacetate transport via diffusion (extracellular to periplasm)
   Acetoacetate [extracellular space] ⇌ Acetoacetate [periplasm]
   Genes: N.A.

22. Acetaldehyde transport via diffusion (extracellular to periplasm)
   Acetaldehyde [extracellular space] ⇌ Acetaldehyde [periplasm]
   Genes: N.A.

23. N-acetyl-D-galactosamine 1-phosphate transport via diffusion (extracellular to periplasm)
   N-Acetyl-D-galactosamine 1-phosphate [extracellular space] ⇌ N-Acetyl-D-galactosamine 1-phosphate [periplasm]
   Genes: N.A.

24. N-acetyl-D-galactosamine transport via diffusion (extracellular to periplasm)
   N-Acetyl-D-galactosamine [extracellular space] ⇌ N-Acetyl-D-galactosamine [periplasm]
   Genes: N.A.

25. N-acetyl-D-glucosamine 1-phosphate transport via diffusion (extracellular to periplasm)
   N-Acetyl-D-glucosamine 1-phosphate [extracellular space] ⇌ N-Acetyl-D-glucosamine 1-phosphate [periplasm]
   Genes: N.A.

26. N-Acetyl-D-glucosamine transport via diffusion (extracellular to periplasm)
   N-Acetyl-D-glucosamine [extracellular space] ⇌ N-Acetyl-D-glucosamine [periplasm]
   Genes: N.A.

27. N-acetyl-D-mannosamine transport via diffusion (extracellular to periplasm)
   N-Acetyl-D-mannosamine [extracellular space] ⇌ N-Acetyl-D-mannosamine [periplasm]
   Genes: N.A.

28. N-acetylmuramate transport via diffusion (extracellular to periplasm)
   N-Acetylmuramate [extracellular space] → N-Acetylmuramate [periplasm]
   Genes: N.A.

29. O-Acetyl-L-serine transport via diffusion (extracellular to periplasm)
   O-Acetyl-L-serine [extracellular space] ⇌ O-Acetyl-L-serine [periplasm]
   Genes: N.A.

30. Acetate transport via diffusion (extracellular to periplasm)
   Acetate [extracellular space] ⇌ Acetate [periplasm]
   Genes: N.A.

31. Adenine transport via diffusion (extracellular to periplasm)
   Adenine [extracellular space] ⇌ Adenine [periplasm]
   Genes: N.A.

32. Agmatine transport via diffusion (extracellular to periplasm)
   Agmatine [extracellular space] ⇌ Agmatine [periplasm]
   Genes: N.A.

33. Alpha-ketoglutarate transport via diffusion (extracellular to periplasm)
   2-Oxoglutarate [extracellular space] ⇌ 2-Oxoglutarate [periplasm]
   Genes: N.A.

34. D-alanyl-D-alanine (DalaDala) transport via diffusion (extracellular to periplasm)
   D-Alanyl-D-alanine [extracellular space] ⇌ D-Alanyl-D-alanine [periplasm]
   Genes: N.A.

35. L-alanine transport via diffusion (extracellular to periplasm)
   L-Alanine [extracellular space] ⇌ L-Alanine [periplasm]
   Genes: N.A.

36. Allantoin transport via diffusion (extracellular to periplasm)
   Allantoin [extracellular space] ⇌ Allantoin [periplasm]
   Genes: N.A.

37. Allose transport via diffusion (extracellular to periplasm)
   D-Allose [extracellular space] ⇌ D-Allose [periplasm]
   Genes: N.A.

38. AMP transport via diffusion (extracellular to periplasm)
   AMP [extracellular space] ⇌ AMP [periplasm]
   Genes: N.A.

39. GlcNAc-anhMurNAc transport via diffusion (extracellular to periplasm)
   N-Acetyl-D-glucosamine(anhydrous)N-Acetylmuramic acid [extracellular space] ⇌ N-Acetyl-D-glucosamine(anhydrous)N-Acetylmuramic acid [periplasm]
   Genes: N.A.

40. Arbutin transport via diffusion (extracellular to periplasm)
   Arbutin [extracellular space] → Arbutin [periplasm]
   Genes: N.A.

41. L-arabinose transport via diffusion (extracellular to periplasm)
   L-Arabinose [extracellular space] ⇌ L-Arabinose [periplasm]
   Genes: N.A.

42. L-arginine transport via diffusion (extracellular to periplasm)
   L-Arginine [extracellular space] ⇌ L-Arginine [periplasm]
   Genes: N.A.

43. L-ascorbate transport via diffusion (extracellular to periplasm)
   L-Ascorbate [extracellular space] ⇌ L-Ascorbate [periplasm]
   Genes: N.A.

44. L-asparagine transport via diffusion (extracellular to periplasm)
   L-Asparagine [extracellular space] ⇌ L-Asparagine [periplasm]
   Genes: N.A.

45. Arsenite transport via diffusion (extracellular to periplasm)
   arsenite [extracellular space] ⇌ arsenite [periplasm]
   Genes: N.A.

46. L-aspartate transport via diffusion (extracellular to periplasm)
   L-Aspartate [extracellular space] ⇌ L-Aspartate [periplasm]
   Genes: N.A.

47. Beta-alanine transport via diffusion (extracellular to periplasm)
   beta-Alanine [extracellular space] ⇌ beta-Alanine [periplasm]
   Genes: N.A.

48. Biotin transport via diffusion (extracellular to periplasm)
   Biotin [extracellular space] ⇌ Biotin [periplasm]
   Genes: N.A.

49. Butanesulfonate transport via diffusion (extracellular to periplasm)
   butanesulfonate [extracellular space] ⇌ butanesulfonate [periplasm]
   Genes: N.A.

50. Butyrate transport via diffusion (extracellular to periplasm)
   Butyrate (n-C4:0) [extracellular space] ⇌ Butyrate (n-C4:0) [periplasm]
   Genes: N.A.

51. Calcium (Ca+2) transport via diffusion (extracellular to periplasm), EC 3.6.3.8
   Calcium [extracellular space] ⇌ Calcium [periplasm]
   Genes: N.A.

52. Cadmium (Cd+2) transport via diffusion (extracellular to periplasm)
   Cadmium [extracellular space] ⇌ Cadmium [periplasm]
   Genes: N.A.

53. L-Cysteinylglycine transport via diffusion (extracellular to periplasm)
   Cys-Gly [extracellular space] ⇌ Cys-Gly [periplasm]
   Genes: N.A.

54. Choline transport via diffusion (extracellular to periplasm)
   Choline [extracellular space] ⇌ Choline [periplasm]
   Genes: N.A.

55. Chitobiose transport via diffusion (extracellular to periplasm)
   N,N'-diacetylchitobiose [extracellular space] ⇌ N,N'-diacetylchitobiose [periplasm]
   Genes: N.A.

56. Citrate transport via diffusion (extracellular to periplasm)
   Citrate [extracellular space] ⇌ Citrate [periplasm]
   Genes: N.A.

57. Chloride (Cl-1) transport via diffusion (extracellular to periplasm)
   Chloride [extracellular space] ⇌ Chloride [periplasm]
   Genes: N.A.

58. CMP transport via diffusion (extracellular to periplasm)
   CMP [extracellular space] ⇌ CMP [periplasm]
   Genes: N.A.

59. Chloramphenicol transport via diffusion (extracellular to periplasm)
   Chloramphenicol [extracellular space] ⇌ Chloramphenicol [periplasm]
   Genes: N.A.

60. CO2 transport via diffusion (extracellular to periplasm)
   CO2 [extracellular space] ⇌ CO2 [periplasm]
   Genes: N.A.

61. Cobalt (Co+2) transport via diffusion (extracellular to periplasm)
   Co2+ [extracellular space] ⇌ Co2+ [periplasm]
   Genes: N.A.

62. D-carnitine transport via diffusion (extracellular to periplasm)
   D-Carnitine [extracellular space] ⇌ D-Carnitine [periplasm]
   Genes: N.A.

63. L-carnitine transport via diffusion (extracellular to periplasm)
   L-Carnitine [extracellular space] ⇌ L-Carnitine [periplasm]
   Genes: N.A.

64. Cytosine transport via diffusion (extracellular to periplasm)
   Cytosine [extracellular space] ⇌ Cytosine [periplasm]
   Genes: N.A.

65. Copper (Cu+2) transport via diffusion (extracellular to periplasm)
   Cu2+ [extracellular space] ⇌ Cu2+ [periplasm]
   Genes: N.A.

66. Copper (Cu+1) transport via diffusion (extracellular to periplasm)
   Cu+ [extracellular space] ⇌ Cu+ [periplasm]
   Genes: N.A.

67. Cyanide transport via diffusion (extracellular to periplasm)
   Hydrogen cyanide [extracellular space] ⇌ Hydrogen cyanide [periplasm]
   Genes: N.A.

68. Cyanate transport via diffusion (extracellular to periplasm)
   Cyanate [extracellular space] ⇌ Cyanate [periplasm]
   Genes: N.A.

69. D-cysteine transport via diffusion (extracellular to periplasm)
   D-Cysteine [extracellular space] ⇌ D-Cysteine [periplasm]
   Genes: N.A.

70. L-cysteine transport via diffusion (extracellular to periplasm)
   L-Cysteine [extracellular space] ⇌ L-Cysteine [periplasm]
   Genes: N.A.

71. Cytidine transport via diffusion (extracellular to periplasm)
   Cytidine [extracellular space] ⇌ Cytidine [periplasm]
   Genes: N.A.

72. D-Alanine transport via diffusion (extracellular to periplasm)
   D-Alanine [extracellular space] ⇌ D-Alanine [periplasm]
   Genes: N.A.

73. DAMP transport via diffusion (extracellular to periplasm)
   dAMP [extracellular space] ⇌ dAMP [periplasm]
   Genes: N.A.

74. 1,5-Diaminopentane transport via diffusion (extracellular to periplasm)
   1,5-Diaminopentane [extracellular space] ⇌ 1,5-Diaminopentane [periplasm]
   Genes: N.A.

75. Decanoate transport via diffusion (extracellular to periplasm)
   Decanoate (n-C10:0) [extracellular space] ⇌ Decanoate (n-C10:0) [periplasm]
   Genes: N.A.

76. DCMP transport via diffusion (extracellular to periplasm)
   dCMP [extracellular space] ⇌ dCMP [periplasm]
   Genes: N.A.

77. 2-dehydro-3-deoxy-D-gluconate transport via diffusion (extracellular to periplasm)
   2-Dehydro-3-deoxy-D-gluconate [extracellular space] ⇌ 2-Dehydro-3-deoxy-D-gluconate [periplasm]
   Genes: N.A.

78. DGMP transport via diffusion (extracellular to periplasm)
   dGMP [extracellular space] ⇌ dGMP [periplasm]
   Genes: N.A.

79. Deoxyguanosine transport via diffusion (extracellular to periplasm)
   Deoxyguanosine [extracellular space] ⇌ Deoxyguanosine [periplasm]
   Genes: N.A.

80. Dihydroxyacetone transport via diffusion (extracellular to periplasm)
   Dihydroxyacetone [extracellular space] ⇌ Dihydroxyacetone [periplasm]
   Genes: N.A.

81. DIMP transport via diffusion (extracellular to periplasm)
   dIMP [extracellular space] ⇌ dIMP [periplasm]
   Genes: N.A.

82. Deoxyinosine transport via diffusion (extracellular to periplasm)
   Deoxyinosine [extracellular space] ⇌ Deoxyinosine [periplasm]
   Genes: N.A.

83. Dimethyl sulfoxide transport via diffusion (extracellular to periplasm)
   Dimethyl sulfoxide [extracellular space] ⇌ Dimethyl sulfoxide [periplasm]
   Genes: N.A.

84. Dimethyl sulfide transport via diffusion (extracellular to periplasm)
   Dimethyl sulfide [extracellular space] ⇌ Dimethyl sulfide [periplasm]
   Genes: N.A.

85. Dopamine transport via diffusion (extracellular to periplasm)
   Dopamine [extracellular space] ⇌ Dopamine [periplasm]
   Genes: N.A.

86. Doxorubicin transport via diffusion (extracellular to periplasm)
   doxorubicin [extracellular space] ⇌ doxorubicin [periplasm]
   Genes: N.A.

87. D-serine transport via diffusion (extracellular to periplasm)
   D-Serine [extracellular space] ⇌ D-Serine [periplasm]
   Genes: N.A.

88. DTMP transport via diffusion (extracellular to periplasm)
   dTMP [extracellular space] ⇌ dTMP [periplasm]
   Genes: N.A.

89. DUMP transport via diffusion (extracellular to periplasm)
   dUMP [extracellular space] ⇌ dUMP [periplasm]
   Genes: N.A.

90. D-lactate transport via diffusion (extracellular to periplasm)
   D-Lactate [extracellular space] ⇌ D-Lactate [periplasm]
   Genes: N.A.

91. Ethanolamine transport via diffusion (extracellular)
   Ethanolamine [extracellular space] ⇌ Ethanolamine [periplasm]
   Genes: N.A.

92. Ethanesulfonate transport via diffusion (extracellular to periplasm)
   ethanesulfonate [extracellular space] ⇌ ethanesulfonate [periplasm]
   Genes: N.A.

93. Ethanol transport via diffusion (extracellular to periplasm)
   Ethanol [extracellular space] ⇌ Ethanol [periplasm]
   Genes: N.A.

94. Fructose 6-phosphate transport via diffusion (extracellular to periplasm)
   D-Fructose 6-phosphate [extracellular space] ⇌ D-Fructose 6-phosphate [periplasm]
   Genes: N.A.

95. Formaldehyde transport via diffusion (extracellular to periplasm)
   Formaldehyde [extracellular space] ⇌ Formaldehyde [periplasm]
   Genes: N.A.

96. Iron (II) transport via diffusion (extracellular to periplasm)
   Fe2+ [extracellular space] ⇌ Fe2+ [periplasm]
   Genes: N.A.

97. Iron (III) transport via diffusion (extracellular to periplasm)
   Fe3+ [extracellular space] ⇌ Fe3+ [periplasm]
   Genes: N.A.

98. Formate transport via diffusion (extracellular to periplasm)
   Formate [extracellular space] ⇌ Formate [periplasm]
   Genes: N.A.

99. Fructoselysine transporter via diffusion (extracellular)
   fructoselysine [extracellular space] ⇌ fructoselysine [periplasm]
   Genes: N.A.

100. D-fructuronate transport via diffusion (extracellular)
   D-Fructuronate [extracellular space] ⇌ D-Fructuronate [periplasm]
   Genes: N.A.

101. D-fructose transport via diffusion (extracellular to periplasm)
   D-Fructose [extracellular space] ⇌ D-Fructose [periplasm]
   Genes: N.A.

102. L-fucose transport via diffusion (extracellular to periplasm)
   L-Fucose [extracellular space] ⇌ L-Fucose [periplasm]
   Genes: N.A.

103. Fumarate transport via diffusion (extracellular to periplasm)
   Fumarate [extracellular space] ⇌ Fumarate [periplasm]
   Genes: N.A.

104. Fusidic acid transport via diffusion (extracellular to periplasm)
   fusidic acid [extracellular space] ⇌ fusidic acid [periplasm]
   Genes: N.A.

105. D-glucose 1-phosphate transport via diffusion
   D-Glucose 1-phosphate [extracellular space] ⇌ D-Glucose 1-phosphate [periplasm]
   Genes: N.A.

106. Glycero-3-phosphocholine transport via diffusion (extracellular to periplasm)
   sn-Glycero-3-phosphocholine [extracellular space] ⇌ sn-Glycero-3-phosphocholine [periplasm]
   Genes: N.A.

107. Glycero-3-phosphoethanolamine transport via diffusion (extracellular to periplasm)
   sn-Glycero-3-phosphoethanolamine [extracellular space] ⇌ sn-Glycero-3-phosphoethanolamine [periplasm]
   Genes: N.A.

108. Glycerophoglycerol transport via diffusion (extracellular to periplasm)
   Glycerophosphoglycerol [extracellular space] ⇌ Glycerophosphoglycerol [periplasm]
   Genes: N.A.

109. Glycero-3-phospho-1-inositol transport via diffusion (extracellular to periplasm)
   sn-Glycero-3-phospho-1-inositol [extracellular space] ⇌ sn-Glycero-3-phospho-1-inositol [periplasm]
   Genes: N.A.

110. Glycerophosphserine transport via diffusion (extracellular to periplasm)
   Glycerophosphoserine [extracellular space] ⇌ Glycerophosphoserine [periplasm]
   Genes: N.A.

111. Glucose 6-phosphate transport via diffusion (extracellular to periplasm)
   D-Glucose 6-phosphate [extracellular space] ⇌ D-Glucose 6-phosphate [periplasm]
   Genes: N.A.

112. D-galactose 1-phosphate transport via diffusion (extracellular to periplasm)
   alpha-D-Galactose 1-phosphate [extracellular space] ⇌ alpha-D-Galactose 1-phosphate [periplasm]
   Genes: N.A.

113. Beta D-galactose transport via diffusion (extracellular to periplasm)
   beta D-Galactose [extracellular space] ⇌ beta D-Galactose [periplasm]
   Genes: N.A.

114. L-galactonate transport via diffusion (extracellular to periplasm)
   L-Galactonate [extracellular space] ⇌ L-Galactonate [periplasm]
   Genes: N.A.

115. D-galactonate transport via diffusion (extracellular to periplasm)
   D-Galactonate [extracellular space] ⇌ D-Galactonate [periplasm]
   Genes: N.A.

116. D-galactarte transport via diffusion (extracellular to periplasm)
   D-Galactarate [extracellular space] ⇌ D-Galactarate [periplasm]
   Genes: N.A.

117. Galactitol transport via diffusion (extracellular to periplasm)
   Galactitol [extracellular space] ⇌ Galactitol [periplasm]
   Genes: N.A.

118. D-galacturonate transport via diffusion (extracellular to periplasm)
   D-Galacturonate [extracellular space] ⇌ D-Galacturonate [periplasm]
   Genes: N.A.

119. D-galactose transport via diffusion (extracellular to periplasm)
   D-Galactose [extracellular space] ⇌ D-Galactose [periplasm]
   Genes: N.A.

120. D-glucosamine 6-phosphate transport via diffusion (extracellular to periplasm)
   D-Glucosamine 6-phosphate [extracellular space] ⇌ D-Glucosamine 6-phosphate [periplasm]
   Genes: N.A.

121. D-glucosamine transport via diffusion (extracellular to periplasm)
   D-Glucosamine [extracellular space] ⇌ D-Glucosamine [periplasm]
   Genes: N.A.

122. Gamma-butyrobetaine transport via diffusion (extracellular to periplasm)
   gamma-butyrobetaine [extracellular space] ⇌ gamma-butyrobetaine [periplasm]
   Genes: N.A.

123. GDP transport via diffusion (extracellular to periplasm)
   GDP [extracellular space] ⇌ GDP [periplasm]
   Genes: N.A.

124. D-gluconate transport via diffusion (extracellular to periplasm)
   D-Gluconate [extracellular space] ⇌ D-Gluconate [periplasm]
   Genes: N.A.

125. D-glucarate transport via diffusion (extracellular to periplasm)
   D-Glucarate [extracellular space] ⇌ D-Glucarate [periplasm]
   Genes: N.A.

126. D-glucuronate 1-phosphate transport via diffusion (extracellular to periplasm)
   D-Glucuronate 1-phosphate [extracellular space] ⇌ D-Glucuronate 1-phosphate [periplasm]
   Genes: N.A.

127. D-glucuronat transport via diffusion (extracellular to periplasm)
   D-Glucuronate [extracellular space] ⇌ D-Glucuronate [periplasm]
   Genes: N.A.

128. Glucose transport via diffusion (extracellular to periplasm)
   D-Glucose [extracellular space] ⇌ D-Glucose [periplasm]
   Genes: N.A.

129. L-glutamine transport via diffusion (extracellular to periplasm)
   L-Glutamine [extracellular space] ⇌ L-Glutamine [periplasm]
   Genes: N.A.

130. L-glutamate transport via diffusion (extracellular to periplasm)
   L-Glutamate [extracellular space] ⇌ L-Glutamate [periplasm]
   Genes: N.A.

131. Glyceraldehyde transport via diffusion (extracellular to periplasm)
   D-Glyceraldehyde [extracellular space] ⇌ D-Glyceraldehyde [periplasm]
   Genes: N.A.

132. Glycine betaine transport via diffusion (extracellular to periplasm)
   Glycine betaine [extracellular space] ⇌ Glycine betaine [periplasm]
   Genes: N.A.

Subsystem: Transport, Outer Membrane Porin